A KEGG organism pathway
Organism: Aeromonas sp. CU5 (Prokaryotes > Bacteria > other Gammaproteobacteria > Aeromonas)
The steps and any description are KEGG's general ones. This genome's genes are matched to them by orthology.

Reactions:
  L-Aspartate => 4-Phospho-L-aspartate. ATP + L-Aspartate <=> ADP + 4-Phospho-L-aspartate (R00480, EC 2.7.2.4). Catalysed by aspartate kinase: CK911_08455, CK911_14560; bifunctional aspartokinase / homoserine dehydrogenase 1: CK911_02345; bifunctional aspartokinase / homoserine dehydrogenase 2: CK911_19405.
  Sulfate => Adenylyl sulfate. ATP + Sulfate <=> Diphosphate + Adenylyl sulfate (R00529, EC 2.7.7.4). Catalysed by sulfate adenylyltransferase subunit 1: CK911_13385; sulfate adenylyltransferase subunit 2: CK911_13390.
  Pyruvate + L-Aspartate 4-semialdehyde => (2S,4S)-4-Hydroxy-2,3,4,5-tetrahydrodipicolinate. L-Aspartate 4-semialdehyde + Pyruvate <=> (2S,4S)-4-Hydroxy-2,3,4,5-tetrahydrodipicolinate + H2O (R10147, EC 4.3.3.7). Catalysed by 4-hydroxy-tetrahydrodipicolinate synthase: CK911_19385, CK911_20630.
  (2S,4S)-4-Hydroxy-2,3,4,5-tetrahydrodipicolinate => 2,3,4,5-Tetrahydrodipicolinate. 2,3,4,5-Tetrahydrodipicolinate + NAD+ + H2O <=> (2S,4S)-4-Hydroxy-2,3,4,5-tetrahydrodipicolinate + NADH + H+ (R04198, EC 1.17.1.8). Catalysed by 4-hydroxy-tetrahydrodipicolinate reductase: CK911_09660.
  (2S,4S)-4-Hydroxy-2,3,4,5-tetrahydrodipicolinate => 2,3,4,5-Tetrahydrodipicolinate. 2,3,4,5-Tetrahydrodipicolinate + NADP+ + H2O <=> (2S,4S)-4-Hydroxy-2,3,4,5-tetrahydrodipicolinate + NADPH + H+ (R04199, EC 1.17.1.8). Catalysed by 4-hydroxy-tetrahydrodipicolinate reductase: CK911_09660.

Other genes on the map:
  CK911_05020: aspartate-semialdehyde dehydrogenase [K00133; EC 1.2.1.11]
  asd (CK911_05845): aspartate-semialdehyde dehydrogenase [K00133; EC 1.2.1.11]

The pathway described above: Monobactam biosynthesis - Aeromonas sp. CU5
KEGG pathway aem00261
Class: Metabolism > Biosynthesis of other secondary metabolites
